SRR9220674.asm1 (Gibbons-Lab/2021_microbiome_course_data): Transport, Outer Membrane
Organism: an organism or community that the file does not name
10 reactions.
The model file names no subsystems; reactions are grouped by the subsystem or pathway that their identifiers have in BiGG, VMH, KEGG or MetaCyc, so a group may be only a fragment of its pathway.

1. L Carnosine transport via diffusion  extracellular to periplasm
   L-Carnosine [extracellular space] <-> L-Carnosine [periplasm]

2. Cellulose export system
   Cellulose (n=4 repeating units) [periplasm] -> Cellulose (n=4 repeating units) [extracellular space]

3. Creatine transport via diffusion  extracellular to periplasm
   Creatine cytosol [extracellular space] <-> Creatine cytosol [periplasm]

4. Fe-enterobactin transport via ton system (extracellular)
   Fe-enterobactin [extracellular space] + H+ [periplasm] -> Fe-enterobactin [periplasm] + H+ [cytosol]

5. Indole 3 acetate transport  exterior
   Indole 3 acetate [periplasm] <-> Indole 3 acetate [extracellular space]

6. Maltohexaose transport via diffusion (extracellular to periplasm) irreversible
   Maltohexaose [extracellular space] -> Maltohexaose [periplasm]

7. MaltoseMaltotriose transport via diffusion (extracellular to periplasm) irreversible
   Maltose [extracellular space] -> Maltose [periplasm]

8. Propanol transport via diffusion (extracellular to periplasm)
   1-Propanol [extracellular space] <-> 1-Propanol [periplasm]

9. R 3 Hydroxy acid transport diffusion C101  extracellular to periplasm
   3 Hydroxy 4Z decenic acid [periplasm] <-> 3 Hydroxy 4Z decenic acid [extracellular space]

10. Salmochelin S4 Fe III transport via ton system extracellular
   H+ [periplasm] + Salmochelin-S4-Fe-III [extracellular space] -> H+ [cytosol] + Salmochelin-S4-Fe-III [periplasm]